Biotin metabolism - Campylobacter jejuni RM1221
KEGG pathway cjr00780
Organism: Campylobacter jejuni RM1221 (Prokaryotes > Bacteria > Campylobacterota > Campylobacter)
Derived from the reference map by orthology, which does not show that the pathway is active here.
Class: Metabolism > Metabolism of cofactors and vitamins

Biotin (vitamin H or vitamin B7) is the essential cofactor of biotin-dependent carboxylases, such as pyruvate carboxylase and acetyl-CoA carboxylase. Mammals cannot synthesize biotin, while in bacteria, fungi, and plants it is synthesized from pimelate thioester through different pathways. In E. coli and many organisms, pimelate thioester is derived from malonyl-ACP. The pathway starts with the methylation to malonyl-ACP methyl ester, followed by the fatty acid chain elongation cycle to form pimeloyl-ACP methyl ester, which is then demethylated to form pimeloyl-ACP. Pimeloyl-ACP is converted to biotin through the final four steps in the biotin bicyclic ring assembly, which are conserved among biotin-producing organisms. In B. subtilis, biotin is derived from pimeloyl-ACP formed by oxidative cleavage of long-chain acyl-ACPs. Some bacteria synthesize biotin from pimeloyl-CoA derived from pimelate. Biotin is covalently attached to biotin-dependent carboxylase by biotin protein ligase, also known as holocarboxylase synthase in mammals, to form an active holocarboxylase. After degradation of the biotinylated carboxylase into biocytin, it is further degraded by biotinidase to release free biotin, which is recycled in holocarboxylase synthesis. Biotin is catabolized by beta-oxidation of the valeric acid side chain or oxidation of sulfur in the heterocyclic ring.

## Pimeloyl-ACP biosynthesis, BioC-BioH pathway, malonyl-ACP => pimeloyl-ACP (module M00572, complete in this genome)
1. Malonyl-[acyl-carrier protein] => Malonyl-[acp] methyl ester. S-Adenosyl-L-methionine + Malonyl-[acyl-carrier protein] <=> S-Adenosyl-L-homocysteine + Malonyl-[acp] methyl ester (R09543, EC 2.1.1.197). Catalysed by malonyl-CoA O-methyltransferase: CJE0349.
2. Malonyl-[acp] methyl ester => 3-Ketoglutaryl-[acp] methyl ester. Malonyl-[acp] methyl ester + Malonyl-[acyl-carrier protein] <=> 3-Ketoglutaryl-[acp] methyl ester + CO2 + Acyl-carrier protein (R10115, EC 2.3.1.179). Catalysed by 3-oxoacyl-[acyl-carrier-protein] synthase II: fabF (CJE0494).
3. 3-Ketoglutaryl-[acp] methyl ester => 3-Hydroxyglutaryl-[acp] methyl ester. 3-Ketoglutaryl-[acp] methyl ester + NADPH + H+ <=> 3-Hydroxyglutaryl-[acp] methyl ester + NADP+ (R10116, EC 1.1.1.100). Catalysed by 3-oxoacyl-[acyl-carrier protein] reductase: fabG (CJE0485).
4. 3-Hydroxyglutaryl-[acp] methyl ester => Enoylglutaryl-[acp] methyl ester. 3-Hydroxyglutaryl-[acp] methyl ester <=> Enoylglutaryl-[acp] methyl ester + H2O (R10117, EC 4.2.1.59). Catalysed by 3-hydroxyacyl-[acyl-carrier-protein] dehydratase: fabZ (CJE0322).
5. Enoylglutaryl-[acp] methyl ester => Glutaryl-[acp] methyl ester. Enoylglutaryl-[acp] methyl ester + NADPH + H+ <=> Glutaryl-[acp] methyl ester + NADP+ (R10118, EC 1.3.1.10). Catalysed by enoyl-[acyl-carrier protein] reductase I: fabI (CJE1587).
6. Glutaryl-[acp] methyl ester => 3-Ketopimeloyl-[acp] methyl ester. Glutaryl-[acp] methyl ester + Malonyl-[acyl-carrier protein] <=> 3-Ketopimeloyl-[acp] methyl ester + CO2 + Acyl-carrier protein (R10119, EC 2.3.1.179). Catalysed by 3-oxoacyl-[acyl-carrier-protein] synthase II: fabF.
7. 3-Ketopimeloyl-[acp] methyl ester => 3-Hydroxypimeloyl-[acp] methyl ester. 3-Ketopimeloyl-[acp] methyl ester + NADPH + H+ <=> 3-Hydroxypimeloyl-[acp] methyl ester + NADP+ (R10120, EC 1.1.1.100). Catalysed by 3-oxoacyl-[acyl-carrier protein] reductase: fabG.
8. 3-Hydroxypimeloyl-[acp] methyl ester => Enoylpimeloyl-[acp] methyl ester. 3-Hydroxypimeloyl-[acp] methyl ester <=> Enoylpimeloyl-[acp] methyl ester + H2O (R10121, EC 4.2.1.59). Catalysed by 3-hydroxyacyl-[acyl-carrier-protein] dehydratase: fabZ.
9. Enoylpimeloyl-[acp] methyl ester => Pimeloyl-[acyl-carrier protein] methyl ester. Enoylpimeloyl-[acp] methyl ester + NADPH + H+ <=> Pimeloyl-[acyl-carrier protein] methyl ester + NADP+ (R10122, EC 1.3.1.10). Catalysed by enoyl-[acyl-carrier protein] reductase I: fabI.
10. Pimeloyl-[acyl-carrier protein] methyl ester => Pimeloyl-[acyl-carrier protein]. Pimeloyl-[acyl-carrier protein] methyl ester + H2O <=> Pimeloyl-[acyl-carrier protein] + Methanol (R09725, EC 3.1.1.85). Catalysed by pimeloyl-[acyl-carrier protein] methyl ester esterase: CJE0350.

## Biotin biosynthesis, pimeloyl-ACP/CoA => biotin (module M00123, complete in this genome)
1. Pimeloyl-[acyl-carrier protein] => 8-Amino-7-oxononanoate. Pimeloyl-[acyl-carrier protein] + L-Alanine <=> 8-Amino-7-oxononanoate + Acyl-carrier protein + CO2 (R10124, EC 2.3.1.47). Catalysed by 8-amino-7-oxononanoate synthase: bioF (CJE0351).
2. New starting compound: Pimeloyl-CoA => 8-Amino-7-oxononanoate. Pimeloyl-CoA + L-Alanine <=> 8-Amino-7-oxononanoate + CoA + CO2 (R03210, EC 2.3.1.47). Catalysed by 8-amino-7-oxononanoate synthase: bioF.
3. 8-Amino-7-oxononanoate => 7,8-Diaminononanoate. S-Adenosyl-L-methionine + 8-Amino-7-oxononanoate <=> S-Adenosyl-4-methylthio-2-oxobutanoate + 7,8-Diaminononanoate (R03231, EC 2.6.1.62). Catalysed by adenosylmethionine---8-amino-7-oxononanoate aminotransferase: bioA (CJE0352).
4. 7,8-Diaminononanoate => Dethiobiotin. ATP + 7,8-Diaminononanoate + CO2 <=> ADP + Orthophosphate + Dethiobiotin (R03182, EC 6.3.3.3). Catalysed by dethiobiotin synthetase: bioD (CJE0353).
5. Dethiobiotin => Biotin. Dethiobiotin + Sulfur donor + 2 S-Adenosyl-L-methionine + 2 e- + 2 H+ <=> Biotin + 2 L-Methionine + 2 5'-Deoxyadenosine (R01078, EC 2.8.1.6). Catalysed by biotin synthase: bioB (CJE1853).

## Further reactions
- 8-Amino-7-(carboxyamino)nonanoate => Dethiobiotin. 8-Amino-7-(carboxyamino)nonanoate + ATP <=> Dethiobiotin + ADP + Orthophosphate (R12934, EC 6.3.3.3). Catalysed by dethiobiotin synthetase: bioD.
- Biotin => Biotinyl-5'-AMP. ATP + Biotin <=> Diphosphate + Biotinyl-5'-AMP (R01074, EC 6.3.4.15). Catalysed by BirA family transcriptional regulator, biotin operon repressor / biotin---[acetyl-CoA-carboxylase] ligase: CJE0094.
- Biotinyl-5'-AMP => Holo-[carboxylase]. Biotinyl-5'-AMP + Apo-[carboxylase] <=> AMP + Holo-[carboxylase] (R05145, EC 6.3.4.15). Catalysed by BirA family transcriptional regulator, biotin operon repressor / biotin---[acetyl-CoA-carboxylase] ligase: CJE0094.

## Modules complete in this genome
- Biotin biosynthesis, pimeloyl-ACP/CoA => biotin (M00123)
- Pimeloyl-ACP biosynthesis, BioC-BioH pathway, malonyl-ACP => pimeloyl-ACP (M00572)
